iCre1355_hetero (FarukEfe/McMasterU-iGEM-2025-Modelling): Retinol metabolism
Organism: Chlamydomonas reinhardtii
16 reactions and 15 genes.

1. beta-carotene 15,15'-monooxygenase, EC 1.13.11.63, 1.14.99.36
   beta-Carotene + O2 → 2 all-trans-Retinal  (chloroplast)
   Genes: Cre02.g073900.t1.1

2. 11-cis-retinol:NAD oxidoreductase, EC 1.1.1.315
   11-cis-Retinol + Nicotinamide adenine dinucleotide ⇌ 11-cis-Retinal + Nicotinamide adenine dinucleotide - reduced + H+  (eyespot)

3. 11-cis-retinol: NADP oxidoreductase, EC 1.1.1.-
   11-cis-Retinol + Nicotinamide adenine dinucleotide phosphate ⇌ 11-cis-Retinal + Nicotinamide adenine dinucleotide phosphate - reduced + H+  (eyespot)

4. rhodopsin retinyltransferase (spontaneous)
   11-cis-Retinal + 2 H+ → Rhodopsin + H2O  (eyespot)
   Genes: Cre01.g002500.t1.2 or Cre14.g611300.t1.1 or Cre02.g074150.t1.1 or Cre02.g074150.t2.1 or Cre02.g085257.t1.2 or Cre11.g467678.t1.1

5. rhodopsin photoisomerase (spontaneous, light-requiring)
   Rhodopsin + 1.6 photon (451 to 526 nm, blue/green) → Bathorhodopsin  (eyespot)
   Genes: Cre01.g002500.t1.2 or Cre14.g611300.t1.1 or Cre02.g074150.t1.1 or Cre02.g074150.t2.1 or Cre02.g085257.t1.2 or Cre11.g467678.t1.1

6. bathorhodopsin isomerase (spontaneous)
   Bathorhodopsin → Lumirhodopsin  (eyespot)
   Genes: Cre01.g002500.t1.2 or Cre14.g611300.t1.1 or Cre02.g074150.t1.1 or Cre02.g074150.t2.1 or Cre02.g085257.t1.2 or Cre11.g467678.t1.1

7. lumirhodopsin isomerase (spontaneous)
   Lumirhodopsin → Metarhodopsin  (eyespot)
   Genes: Cre01.g002500.t1.2 or Cre14.g611300.t1.1 or Cre02.g074150.t1.1 or Cre02.g074150.t2.1 or Cre02.g085257.t1.2 or Cre11.g467678.t1.1

8. metarhodopsin hydrolase (spontaneous)
   Metarhodopsin + H2O → all-trans-Retinal + 2 H+  (eyespot)
   Genes: Cre01.g002500.t1.2 or Cre14.g611300.t1.1 or Cre02.g074150.t1.1 or Cre02.g074150.t2.1 or Cre02.g085257.t1.2 or Cre11.g467678.t1.1

9. retinol:NAD oxidoreductase, EC 1.1.1.1, 1.1.1.105
   all-trans-Retinal + Nicotinamide adenine dinucleotide - reduced + H+ ⇌ all-trans-Retinol + Nicotinamide adenine dinucleotide  (eyespot)

10. retinol: NADP oxidoreductase, EC 1.1.1.-, 1.1.1.300
   all-trans-Retinal + Nicotinamide adenine dinucleotide phosphate - reduced + H+ ⇌ all-trans-Retinol + Nicotinamide adenine dinucleotide phosphate  (eyespot)

11. acetyl-CoA:retinol O-acyltransferase
   Acetyl-CoA + all-trans-Retinol → Coenzyme A + all-trans-Retinyl acetate  (eyespot)
   Genes: Cre01.g045903.t1.1 or Cre12.g557750.t1.1 or Cre03.g205050.t1.2 or Cre09.g386912.t1.1 or Cre06.g299050.t1.2

12. all-trans-retinyl ester isomerohydrolase (acetate-utilizing)
   all-trans-Retinyl acetate + H2O → 11-cis-Retinol + Acetate + H+  (eyespot)
   Genes: Cre02.g073900.t1.1

13. palmitoyl-CoA:retinol O-acyltransferase (cis-retinol), EC 2.3.1.76
   Palmitoyl-CoA (n-C16:0CoA) + 11-cis-Retinol → Coenzyme A + 11-cis-Retinyl palmitate  (eyespot)
   Genes: Cre01.g045903.t1.1 or Cre12.g557750.t1.1 or Cre03.g205050.t1.2 or Cre09.g386912.t1.1 or Cre06.g299050.t1.2

14. retinol saturase
   all-trans-Retinol + Nicotinamide adenine dinucleotide phosphate - reduced + H+ → all-trans-13,14-Dihydroretinol + Nicotinamide adenine dinucleotide phosphate  (eyespot)
   Genes: Cre16.g674950.t1.2 or Cre16.g651923.t1.2 or Cre09.g407200.t1.2

15. palmitoyl-CoA:retinol O-acyltransferase (trans-retinol), EC 2.3.1.76
   Palmitoyl-CoA (n-C16:0CoA) + all-trans-Retinol → Coenzyme A + all-trans-Retinyl palmitate  (eyespot)
   Genes: Cre01.g045903.t1.1 or Cre12.g557750.t1.1 or Cre03.g205050.t1.2 or Cre09.g386912.t1.1 or Cre06.g299050.t1.2

16. all-trans-retinyl ester isomerohydrolase (palmitate-utilizing)
   all-trans-Retinyl palmitate + H2O → 11-cis-Retinol + Hexadecanoate (n-C16:0) + H+  (eyespot)
   Genes: Cre02.g073900.t1.1

Genes: Cre01.g002500.t1.2, Cre14.g611300.t1.1, Cre02.g074150.t1.1, Cre02.g074150.t2.1, Cre02.g085257.t1.2, Cre11.g467678.t1.1, Cre02.g073900.t1.1, Cre01.g045903.t1.1, Cre12.g557750.t1.1, Cre03.g205050.t1.2, Cre09.g386912.t1.1, Cre06.g299050.t1.2, Cre16.g674950.t1.2, Cre16.g651923.t1.2, Cre09.g407200.t1.2